Histidine metabolism in Homo sapiens
Subsystem of blankName (saracardoso/Metabolic_Models), a genome-scale metabolic model of Homo sapiens. It holds 15 reactions and 45 genes.

reaction | equation | compartment | EC | gene rule | PMID
MAR04658 | 5-formiminotetrahydrofolate + glutamate → H+ + N-formimino-L-glutamate + THF | cytosol | 2.1.2.5 | FTCD | 10773664, 13672973, 14697341, 15272307, 7050870, 9677387 Closed in the default model.
Formation of homocarnosine | 4-aminobutyrate + ATP + histidine → AMP + H+ + homocarnosine + PPi | cytosol | 6.3.2.11 | CARNS1 | 448355, 487087
Hydrolysis of homocarnosine | H2O + homocarnosine → 4-aminobutyrate + histidine | cytosol | 3.4.13.18, 3.4.13.20 | CNDP2 or CNDP1 | 2334521, 4026801
MAR04428 | H+ + histidine → CO2 + histamine | cytosol | 4.1.1.22, 4.1.1.28 | DDC or HDC | 11513473, 6778871
MAR04429 | histamine + SAM → H+ + N-methylhistamine + SAH | cytosol | 2.1.1.8 | HNMT | -
MAR04430 | H2O + N-methylhistamine + O2 → H+ + H2O2 + methylimidazole-acetaldehyde + NH3 | cytosol | 1.4.3.4 | AOC1 or MAOB or AOC3 or AOC2 or MAOA | -
MAR04431 | H2O + methylimidazole-acetaldehyde + NAD+ → 2 H+ + methylimidazoleacetic acid + NADH | cytosol | 1.2.1.5 | ALDH3B1 or ALDH3A1 or ALDH3B2 or ALDH1A3 | -
MAR08783 | H2O + histamine + O2 → H+ + H2O2 + imidazole-4-acetaldehyde + NH3 | cytosol | 1.4.3.6, 1.4.3.21, 1.4.3.22 | AOC1 or AOC3 or AOC2 | -
MAR08784 | H2O + imidazole-4-acetaldehyde + NAD+ → 2 H+ + imidazole-4-acetate + NADH | cytosol | 1.2.1.3 | ALDH3A2 or ALDH2 or ALDH1B1 or ALDH9A1 or ALDH7A1 | -
MAR04437 | histidine → H+ + NH3 + urocanate | cytosol | 4.3.1.3 | HAL | 9432011
MAR04712 | H2O + urocanate → 4-imidazolone-5-propanoate | cytosol | 4.2.1.49 | UROC1 | 14702039
MAR04660 | 4-imidazolone-5-propanoate + H2O → H+ + N-formimino-L-glutamate | cytosol | 3.5.2.7 | AMDHD1 | 13739526, 13914653
Formation of Methyl-Histidine | histidine + SAM ⇌ H+ + SAH + 3-Methylhistidine | cytosol | 2.1.1.- | - | 21962087
MAR05338 | acetyl-CoA + S-[2-carboxy-1-(1H-imidazol-4-yl)ethyl]-L-cysteine → CoA + H+ + N-acetyl-S-[2-carboxy-1-(1H-imidazol-4-yl)ethyl]-L-cysteine | cytosol | 2.3.1.199 | ELOVL5 or ELOVL1 or ELOVL4 or ELOVL3 or ELOVL7 or ELOVL6 or ELOVL2 | 8898873, 11669511 Closed in the default model.
MAR05339 | H2O + N-acetyl-S-[2-carboxy-1-(1H-imidazol-4-yl)ethyl]-L-cysteine → acetate + S-[2-carboxy-1-(1H-imidazol-4-yl)ethyl]-L-cysteine | cytosol | 3.5.1.- | SIRT2 or SIRT6 or ACER3 or SIRT1 or SIRT5 or OARD1 or ACY3 or MACROD1 or NAAA or SIRT3 or NTAQ1 or NTAN1 or MACROD2 or SIRT7 | 11669511, 8898873 Closed in the default model.